Reactions with no subsystem in Shigella sonnei Ss046 (genome 300269.12) (part 2 of 4)
Subsystem of BiGGr 300269_12, a genome-scale metabolic model of Shigella sonnei Ss046 (genome 300269.12). It holds 578 reactions and 248 genes.

144. Acyl-phosphate:glycerol-3-phosphate acyltransferase (C18:0)
   sn-glycerol 3-phosphate(2-) + Octadecanoyl-phosphate (n-C18:0) → 1-stearoyl-sn-glycero-3-phosphate(2-) + hydron + phosphate  (cytosol)
   Genes: JJOIKOHH_03481

145. Enoyl-[acyl-carrier-protein] reductase (NADPH) (n-C18:0)
   hydron + NADPH(4-) + Trans-octadec-2-enoyl-[acyl-carrier protein] → NADP(3-) + Octadecanoyl-ACP (n-C18:0ACP)  (cytosol)
   Genes: JJOIKOHH_02006

146. 3-oxoacyl-[acyl-carrier-protein] reductase (n-C16:0)
   3-Oxohexadecanoyl-[acyl-carrier protein] + hydron + NADPH(4-) ⇌ R-3-hydroxypalmitoyl-[acyl-carrier protein] + NADP(3-)  (cytosol)
   Genes: JJOIKOHH_01194

147. 3-hydroxyacyl-[acyl-carrier-protein] dehydratase (n-C16:0)
   R-3-hydroxypalmitoyl-[acyl-carrier protein] → H2O + Trans-Hexadec-2-enoyl-[acyl-carrier protein]  (cytosol)
   Genes: JJOIKOHH_01024 or JJOIKOHH_00204

148. Enoyl-[acyl-carrier-protein] reductase (NADPH) (n-C16:0)
   hydron + NADPH(4-) + Trans-Hexadec-2-enoyl-[acyl-carrier protein] → NADP(3-) + Palmitoyl-ACP (n-C16:0ACP)  (cytosol)
   Genes: JJOIKOHH_02006

149. 3-oxoacyl-[acyl-carrier-protein] synthase (n-C18:0)
   hydron + Malonyl-[acyl-carrier protein] + Palmitoyl-ACP (n-C16:0ACP) → 3-Oxooctadecanoyl-[acyl-carrier protein] + Acyl carrier protein + CO2  (cytosol)
   Genes: JJOIKOHH_01196 or JJOIKOHH_02599

150. 3-oxoacyl-[acyl-carrier-protein] reductase (n-C18:0)
   3-Oxooctadecanoyl-[acyl-carrier protein] + hydron + NADPH(4-) ⇌ (R)-3-Hydroxyoctadecanoyl-[acyl-carrier protein] + NADP(3-)  (cytosol)
   Genes: JJOIKOHH_01194

151. 3-hydroxyacyl-[acyl-carrier-protein] dehydratase (n-C18:0)
   (R)-3-Hydroxyoctadecanoyl-[acyl-carrier protein] → H2O + Trans-octadec-2-enoyl-[acyl-carrier protein]  (cytosol)
   Genes: JJOIKOHH_01024 or JJOIKOHH_00204

152. Biomass reaction
   0.000223 (6R)-10-formyltetrahydrofolate(2-) [cytosol] + 2.6e-05 di-mu-sulfido-diiron(2+) [cytosol] + 0.000223 3-(all-trans-octaprenyl)benzene-1,2-diol [cytosol] + 0.00026 tetra-mu3-sulfido-tetrairon(2+) [cytosol] + 0.513689 L-alanine [cytosol] + 0.000223 (S)-S-adenosyl-L-methionine [cytosol] + 0.295792 L-argininium(1+) [cytosol] + 0.241055 L-asparagine [cytosol] + 0.241055 L-aspartate(1-) [cytosol] + 75.5522 ATP(4-) [cytosol] + 2e-06 biotinate [cytosol] + 0.005205 calcium(2+) [cytosol] + 0.005205 chloride [cytosol] + 0.000576 coenzyme A(4-) [cytosol] + 2.5e-05 cobalt(2+) [cytosol] + 0.133508 CTP(4-) [cytosol] + 0.000709 copper(2+) [cytosol] + 0.09158 L-cysteine zwitterion [cytosol] + 0.026166 dATP(4-) [cytosol] + 0.027017 dCTP(4-) [cytosol] + 0.027017 dGTP(4-) [cytosol] + 0.026166 dTTP(4-) [cytosol] + 0.000223 FAD [cytosol] + 0.006715 iron(2+) [cytosol] + 0.007808 iron(3+) [cytosol] + 0.26316 L-glutamine [cytosol] + 0.26316 L-glutamate(1-) [cytosol] + 0.612638 glycine [cytosol] + 0.215096 GTP(4-) [cytosol] + 70.0288 H2O [cytosol] + 0.094738 L-histidine zwitterion [cytosol] + 0.290529 L-isoleucine zwitterion [cytosol] + 0.195193 potassium(1+) [cytosol] + 0.019456 (KDO)2-lipid IVA(6-) [extracellular space] + 0.450531 L-leucine zwitterion [cytosol] + 0.343161 L-lysinium(1+) [cytosol] + 0.153686 L-methionine [cytosol] + 0.008675 magnesium(2+) [cytosol] + 0.000223 (6R)-5,10-methylenetetrahydrofolate(2-) [cytosol] + 0.000691 manganese(2+) [cytosol] + 7e-06 molybdate [cytosol] + 0.013894 Two disacharide linked murein units, pentapeptide crosslinked tetrapeptide (A2pm->D-ala) (middle of chain) [periplasm] + 0.001831 NAD(1-) [cytosol] + 0.000447 NADP(3-) [cytosol] + 0.013013 ammonium [cytosol] + 0.000323 nickel(2+) [cytosol] + 0.063814 1,2-dihexadecanoyl-sn-glycero-3-phosphoethanolamine zwitterion [periplasm] + 0.075214 Phosphatidylethanolamine (dihexadec-9enoyl, n-C16:1) [periplasm] + 0.185265 L-phenylalanine zwitterion [cytosol] + 0.000223 ferroheme b(2-) [cytosol] + 0.221055 L-proline [cytosol] + 0.000223 pyridoxal 5'-phosphate(2-) [cytosol] + 0.000223 riboflavin [cytosol] + 0.215792 L-serine [cytosol] + 0.000223 siroheme(8-) [cytosol] + 0.004338 sulfate [cytosol] + 9.8e-05 succinyl-CoA(5-) [cytosol] + 0.000223 (6S)-5,6,7,8-tetrahydrofolate(2-) [cytosol] + 0.000223 thiamine(1+) diphosphate(3-) [cytosol] + 0.253687 L-threonine zwitterion [cytosol] + 0.056843 L-tryptophan zwitterion [cytosol] + 0.137896 L-tyrosine [cytosol] + 5.5e-05 ditrans,polycis-undecaprenyl diphosphate(3-) [cytosol] + 0.144104 UTP(4-) [cytosol] + 0.423162 L-valine zwitterion [cytosol] + 0.000341 zinc(2+) [cytosol] → 75.3772 ADP(3-) [cytosol] + 75.3772 hydron [cytosol] + 75.3732 phosphate [cytosol] + 0.773903 diphosphate(3-) [cytosol]

153. Phosphatidylserine decarboxylase (n-C16:0)
   hydron + Phosphatidylserine (dihexadecanoyl, n-C16:0) → CO2 + 1,2-dihexadecanoyl-sn-glycero-3-phosphoethanolamine zwitterion  (cytosol)
   Genes: JJOIKOHH_04739

154. Phosphatidylserine decarboxylase (n-C16:1)
   hydron + Phosphatidylserine (dihexadec-9-enoyl, n-C16:1) → CO2 + Phosphatidylethanolamine (dihexadec-9enoyl, n-C16:1)  (cytosol)
   Genes: JJOIKOHH_04739

155. Cyclopropane fatty acid synthase (Phosphatidylethanolamine, n-C16:0)
   2 (S)-S-adenosyl-L-methionine + Phosphatidylethanolamine (dihexadec-9enoyl, n-C16:1) → 2 S-adenosyl-L-homocysteine zwitterion + Cyclopropane phosphatidylethanolamine (dihexadec-9,10-cyclo-anoyl, n-C16:0 cyclo) + 2 hydron  (cytosol)
   Genes: JJOIKOHH_01609

156. Phosphatidylserine decarboxylase (n-C18:0)
   hydron + Phosphatidylserine (dioctadecanoyl, n-C18:0) → CO2 + 1,2-distearoylphosphatidylethanolamine zwitterion  (cytosol)
   Genes: JJOIKOHH_04739

157. FAD reductase
   FAD + hydron + NADPH(4-) → FADH2(2-) + NADP(3-)  (cytosol)
   Genes: JJOIKOHH_03181 and JJOIKOHH_03180

158. Fe-enterobactin reduction (Fe(III)-unloading)
   FADH2(2-) + 2 Fe-enterobactin → 2 enterobactin + FAD + 2 iron(2+) + 2 hydron  (cytosol)

159. SUF [2Fe-2S] Synthesis
   ATP(4-) + FADH2(2-) + 2 iron(2+) + H2O + SufBCD scaffold complex + 2 SufSE with bound sulfur → ADP(3-) + FAD + 7 hydron + phosphate + SufBCD with bound [2Fe-2S] cluster + 2 SufSE sulfur acceptor complex  (cytosol)
   Genes: JJOIKOHH_01590 and JJOIKOHH_01587 and JJOIKOHH_01589 and JJOIKOHH_01588 and JJOIKOHH_01591

160. SUF [2Fe-2S] Transfer
   4 hydron + SufBCD with bound [2Fe-2S] cluster → di-mu-sulfido-diiron(2+) + SufBCD scaffold complex  (cytosol)
   Genes: JJOIKOHH_01588 and JJOIKOHH_01589 and JJOIKOHH_01586 and JJOIKOHH_01587

161. Biotin synthase
   di-mu-sulfido-diiron(2+) + (S)-S-adenosyl-L-methionine + (4R,5S)-dethiobiotin(1-) → [2Fe-1S] desulfurated iron-sulfur cluster + biotinate + 5'-deoxyadenosine + hydron + L-methionine  (cytosol)
   Genes: JJOIKOHH_00801

162. SUF [2Fe-2S] regeneration
   [2Fe-1S] desulfurated iron-sulfur cluster + ATP(4-) + H2O + SufBCD scaffold complex + SufSE with bound sulfur → ADP(3-) + 5 hydron + phosphate + SufBCD with bound [2Fe-2S] cluster + SufSE sulfur acceptor complex  (cytosol)
   Genes: JJOIKOHH_01590 and JJOIKOHH_01591 and JJOIKOHH_01588 and JJOIKOHH_01589 and JJOIKOHH_01587

163. SUF [2Fe-2S] Synthesis II
   ATP(4-) + FADH2(2-) + 2 iron(2+) + H2O + SufBCD with bound [2Fe-2S] cluster + 2 SufSE with bound sulfur → ADP(3-) + FAD + 7 hydron + phosphate + SufBCD with two bound [2Fe-2S] clusters + 2 SufSE sulfur acceptor complex  (cytosol)
   Genes: JJOIKOHH_01590 and JJOIKOHH_01587 and JJOIKOHH_01589 and JJOIKOHH_01588 and JJOIKOHH_01591

164. SUF [4Fe-4S] Reduction
   FADH2(2-) + 2 hydron + SufBCD with two bound [2Fe-2S] clusters → FAD + SufBCD with bound [4Fe-4S] cluster  (cytosol)
   Genes: JJOIKOHH_01588 and JJOIKOHH_01589 and JJOIKOHH_01587

165. SUF [4Fe-4S] Transfer
   4 hydron + SufBCD with bound [4Fe-4S] cluster → tetra-mu3-sulfido-tetrairon(2+) + SufBCD scaffold complex  (cytosol)
   Genes: JJOIKOHH_01588 and JJOIKOHH_01589 and JJOIKOHH_01586 and JJOIKOHH_01587

166. Lipoate synthase
   tetra-mu3-sulfido-tetrairon(2+) + 2 (S)-S-adenosyl-L-methionine + hydron + NAD(1-) + Octanoate (protein bound) → di-mu-sulfido-diiron(2+) + 2 5'-deoxyadenosine + 2 iron(2+) + Lipoate (protein bound) + 2 L-methionine + NADH(2-)  (cytosol)
   Genes: JJOIKOHH_00611

167. ISC [2Fe-2S] Synthesis
   FADH2(2-) + 2 iron(2+) + 2 IscS with bound sulfur + IscU scaffold protein → FAD + 6 hydron + 2 IscS sulfur acceptor protein + IscU with bound [2Fe-2S] cluster  (cytosol)
   Genes: JJOIKOHH_02855 and JJOIKOHH_02854

168. ISC Cysteine desulfuration
   L-cysteine zwitterion + IscS sulfur acceptor protein → L-alanine + IscS with bound sulfur  (cytosol)
   Genes: JJOIKOHH_02855

169. MoaD sulfuration (nadh, assumed)
   IscS with bound sulfur + MoaD Protein with bound AMP + NADH(2-) → adenosine 5'-monophosphate(2-) + IscS sulfur acceptor protein + MoaD Protein with thiocarboxylate + NAD(1-)  (cytosol)
   Genes: JJOIKOHH_00810 and JJOIKOHH_02855

170. Molybdopterin synthase
   Cyclic pyranopterin monophosphate + copper(2+) + 2 MoaD Protein with thiocarboxylate → 5 hydron + 2 MoaD Protein with carboxylate + Molybdopterin  (cytosol)
   Genes: JJOIKOHH_00811 and JJOIKOHH_00810

171. Molybdopterin synthase sulfurylase
   ATP(4-) + hydron + MoaD Protein with carboxylate → MoaD Protein with bound AMP + diphosphate(3-)  (cytosol)
   Genes: JJOIKOHH_00859

172. Molybdopterin adenylyltransferase
   ATP(4-) + hydron + Molybdopterin → Adenylated molybdopterin + diphosphate(3-)  (cytosol)
   Genes: JJOIKOHH_00011

173. Bis-molybdenum cofactor synthase
   Molybdenum cofactor + Adenylated molybdopterin → adenosine 5'-monophosphate(2-) + Bis-molybdenum cofactor + copper(2+)  (cytosol)
   Genes: JJOIKOHH_00860

174. Bis-molybdopterin guanine dinucleotide synthase (single GDP)
   Bis-molybdenum cofactor + GTP(4-) + hydron → Bis-molybdopterin mono-guanine dinucleotide + diphosphate(3-)  (cytosol)
   Genes: JJOIKOHH_04388 or (JJOIKOHH_04388 and JJOIKOHH_04387)

175. Bis-molybdopterin guanine dinucleotide synthase
   Bis-molybdopterin mono-guanine dinucleotide + GTP(4-) + hydron → Bis-molybdopterin guanine dinucleotide + diphosphate(3-)  (cytosol)
   Genes: (JJOIKOHH_04388 and JJOIKOHH_04387) or JJOIKOHH_04388

176. Tungsten bispterin cofactor synthase
   Adenylated molybdopterin + Tungsten binding cofactor → adenosine 5'-monophosphate(2-) + Tungsten bispterin cofactor + copper(2+)  (cytosol)
   Genes: JJOIKOHH_00860

177. Tungsten bispterin guanine dinucleotide synthase (single GDP)
   Tungsten bispterin cofactor + GTP(4-) + hydron → Tungsten bispterin cofactor mono-guanine dinucleotide + diphosphate(3-)  (cytosol)
   Genes: (JJOIKOHH_04388 and JJOIKOHH_04387) or JJOIKOHH_04388

178. Tungsten bispterin guanine dinucleotide synthase
   Tungsten bispterin cofactor mono-guanine dinucleotide + GTP(4-) + hydron → Tungsten bispterin cofactor guanine dinucleotide + diphosphate(3-)  (cytosol)
   Genes: (JJOIKOHH_04388 and JJOIKOHH_04387) or JJOIKOHH_04388

179. Tungsten pterin cofactor synthase
   2 hydron + Adenylated molybdopterin + tungstate → adenosine 5'-monophosphate(2-) + copper(2+) + H2O + Tungsten binding cofactor  (cytosol)
   Genes: JJOIKOHH_00860

180. Molybdenum cofactor synthase
   2 hydron + molybdate + Adenylated molybdopterin → adenosine 5'-monophosphate(2-) + copper(2+) + H2O + Molybdenum cofactor  (cytosol)
   Genes: JJOIKOHH_00860

181. Molybdopterin guanine dinucleotide synthase
   GTP(4-) + hydron + Molybdenum cofactor → Molybdopterin guanine dinucleotide + diphosphate(3-)  (cytosol)
   Genes: (JJOIKOHH_04388 and JJOIKOHH_04387) or JJOIKOHH_04388

182. Molybdopterin cytidine dinucleotide synthase
   CTP(4-) + hydron + Molybdenum cofactor → Molybdopterin cytosine dinucleotide + diphosphate(3-)  (cytosol)
   Genes: JJOIKOHH_03303

183. Enoyl-[acyl-carrier-protein] reductase (NADH) (n-C14:0)
   hydron + NADH(2-) + Trans-Tetradec-2-enoyl-[acyl-carrier protein] → Myristoyl-ACP (n-C14:0ACP) + NAD(1-)  (cytosol)
   Genes: JJOIKOHH_02006

184. Endotoxin Synthesis (myristoyl transferase)
   KDO(2)-lipid IV(A) with palmitoleoyl + Myristoyl-ACP (n-C14:0ACP) → Acyl carrier protein + Cold adapted KDO(2)-lipid (A)  (cytosol)
   Genes: JJOIKOHH_01384

185. Glycerol-3-phosphate acyltransferase (C14:0)
   sn-glycerol 3-phosphate(2-) + Myristoyl-ACP (n-C14:0ACP) → 1-tetradecanoyl-sn-glycerol 3-phosphate + Acyl carrier protein  (cytosol)
   Genes: JJOIKOHH_01195 and JJOIKOHH_04602

186. 1-tetradecanoyl-sn-glycerol 3-phosphate O-acyltransferase (n-C14:0)
   1-tetradecanoyl-sn-glycerol 3-phosphate + Myristoyl-ACP (n-C14:0ACP) → Acyl carrier protein + 1,2-dimyrsitoylphosphatidate(2-)  (cytosol)
   Genes: JJOIKOHH_03439

187. 3-oxoacyl-[acyl-carrier-protein] synthase (n-C16:0)
   hydron + Malonyl-[acyl-carrier protein] + Myristoyl-ACP (n-C14:0ACP) → 3-Oxohexadecanoyl-[acyl-carrier protein] + Acyl carrier protein + CO2  (cytosol)
   Genes: JJOIKOHH_02599 or JJOIKOHH_01196

188. Fatty-acyl-ACP hydrolase
   H2O + Myristoyl-ACP (n-C14:0ACP) → Acyl carrier protein + hydron + tetradecanoate  (cytosol)
   Genes: JJOIKOHH_00400

189. Enoyl-[acyl-carrier-protein] reductase (NADPH) (n-C16:1)
   hydron + NADPH(4-) + Trans-3-cis-9-palmitoleoyl-[acyl-carrier protein] → Cis-hexadec-9-enoyl-[acyl-carrier protein] (n-C16:1) + NADP(3-)  (cytosol)
   Genes: JJOIKOHH_02006

190. Glycerol-3-phosphate acyltransferase (C16:1)
   sn-glycerol 3-phosphate(2-) + Cis-hexadec-9-enoyl-[acyl-carrier protein] (n-C16:1) → 1-hexadec-9-enoyl-sn-glycerol 3-phosphate + Acyl carrier protein  (cytosol)
   Genes: JJOIKOHH_01195 and JJOIKOHH_04602

191. 1-hexadec-7-enoyl-sn-glycerol 3-phosphate O-acyltransferase (n-C16:1)
   1-hexadec-9-enoyl-sn-glycerol 3-phosphate + Cis-hexadec-9-enoyl-[acyl-carrier protein] (n-C16:1) → Acyl carrier protein + 1,2-dihexadec-9-enoyl-sn-glycerol 3-phosphate  (cytosol)
   Genes: JJOIKOHH_03439

192. Fatty-acyl-ACP hydrolase
   H2O + Cis-hexadec-9-enoyl-[acyl-carrier protein] (n-C16:1) → Acyl carrier protein + hydron + palmitoleate  (cytosol)
   Genes: JJOIKOHH_00400

193. 3-oxoacyl-[acyl-carrier-protein] synthase (n-C14:0)
   Dodecanoyl-ACP (n-C12:0ACP) + hydron + Malonyl-[acyl-carrier protein] → 3-Oxotetradecanoyl-[acyl-carrier protein] + Acyl carrier protein + CO2  (cytosol)
   Genes: JJOIKOHH_02599 or JJOIKOHH_01196

194. Enoyl-[acyl-carrier-protein] reductase (NADPH) (n-C10:0)
   hydron + NADPH(4-) + Trans-Dec-2-enoyl-[acyl-carrier protein] → Decanoyl-ACP (n-C10:0ACP) + NADP(3-)  (cytosol)
   Genes: JJOIKOHH_02006

195. Fatty-acyl-ACP hydrolase
   Decanoyl-ACP (n-C10:0ACP) + H2O → Acyl carrier protein + decanoate + hydron  (cytosol)
   Genes: JJOIKOHH_00400

196. Enoyl-[acyl-carrier-protein] reductase (NADH) (n-C12:1)
   hydron + NADH(2-) + Trans-3-cis-5-dodecenoyl-[acyl-carrier protein] → Cis-dodec-5-enoyl-[acyl-carrier protein] (n-C12:1) + NAD(1-)  (cytosol)
   Genes: JJOIKOHH_02006

197. Sirohydrochlorin dehydrogenase (NAD)
   precorrin-2(7-) + NAD(1-) → hydron + NADH(2-) + Sirohydrochlorin  (cytosol)
   Genes: JJOIKOHH_03799

198. Phosphatidylserine decarboxylase (n-C14:1)
   hydron + Phosphatidylserine (ditetradec-7-enoyl, n-C14:1) → CO2 + Phosphatidylethanolamine (ditetradec-7-enoyl, n-C14:1)  (cytosol)
   Genes: JJOIKOHH_04739

199. Enoyl-[acyl-carrier-protein] reductase (NADH) (n-C10:0)
   hydron + NADH(2-) + Trans-Dec-2-enoyl-[acyl-carrier protein] → Decanoyl-ACP (n-C10:0ACP) + NAD(1-)  (cytosol)
   Genes: JJOIKOHH_02006

200. 4-amino-2-methyl-5-phosphomethylpyrimidine synthetase
   5-amino-1-(5-phospho-D-ribosyl)imidazole + H2O + NAD(1-) → 4-amino-2-methyl-5-phosphonatooxymethylpyrimidine(2-) + 2 formate + 3 hydron + NADH(2-)  (cytosol)
   Genes: JJOIKOHH_04538

201. Enoyl-[acyl-carrier-protein] reductase (NADH) (n-C12:0)
   hydron + NADH(2-) + Trans-Dodec-2-enoyl-[acyl-carrier protein] → Dodecanoyl-ACP (n-C12:0ACP) + NAD(1-)  (cytosol)
   Genes: JJOIKOHH_02006

202. Glycerol-3-phosphate acyltransferase (C12:0)
   Dodecanoyl-ACP (n-C12:0ACP) + sn-glycerol 3-phosphate(2-) → 1-lauroyl-sn-glycerol 3-phosphate(2-) + Acyl carrier protein  (cytosol)
   Genes: JJOIKOHH_01195 and JJOIKOHH_04602

203. Fatty-acyl-ACP hydrolase
   Dodecanoyl-ACP (n-C12:0ACP) + H2O → Acyl carrier protein + dodecanoate + hydron  (cytosol)
   Genes: JJOIKOHH_00400

204. 2-acyl-glycerophospho-ethanolamine acyltransferase (n-C12:0)
   2-Acyl-sn-glycero-3-phosphoethanolamine (n-C12:0) + ATP(4-) + dodecanoate → adenosine 5'-monophosphate(2-) + Phosphatidylethanolamine (didodecanoyl, n-C12:0) + diphosphate(3-)  (cytosol)
   Genes: JJOIKOHH_03265

205. 2-acyl-glycerophospho-glycerol acyltransferase (n-C12:0)
   2-Acyl-sn-glycero-3-phosphoglycerol (n-C12:0) + ATP(4-) + dodecanoate → adenosine 5'-monophosphate(2-) + Phosphatidylglycerol (didodecanoyl, n-C12:0) + diphosphate(3-)  (cytosol)
   Genes: JJOIKOHH_03265

206. Enoyl-[acyl-carrier-protein] reductase (NADH) (n-C16:0)
   hydron + NADH(2-) + Trans-Hexadec-2-enoyl-[acyl-carrier protein] → NAD(1-) + Palmitoyl-ACP (n-C16:0ACP)  (cytosol)
   Genes: JJOIKOHH_02006

207. Fatty-acyl-ACP hydrolase
   H2O + Palmitoyl-ACP (n-C16:0ACP) → Acyl carrier protein + hydron + hexadecanoate  (cytosol)
   Genes: JJOIKOHH_00400

208. Enoyl-[acyl-carrier-protein] reductase (NADPH) (n-C14:0)
   hydron + NADPH(4-) + Trans-Tetradec-2-enoyl-[acyl-carrier protein] → Myristoyl-ACP (n-C14:0ACP) + NADP(3-)  (cytosol)
   Genes: JJOIKOHH_02006

209. Acyl-(acyl carrier protein):phosphate acyltransferase (C14:0)
   hydron + Myristoyl-ACP (n-C14:0ACP) + phosphate → Acyl carrier protein + Tetradecanoyl-phosphate (n-C14:0)  (cytosol)
   Genes: JJOIKOHH_01195 and JJOIKOHH_01191

210. Acyl-phosphate:glycerol-3-phosphate acyltransferase (C14:0)
   sn-glycerol 3-phosphate(2-) + Tetradecanoyl-phosphate (n-C14:0) → 1-tetradecanoyl-sn-glycerol 3-phosphate + hydron + phosphate  (cytosol)
   Genes: JJOIKOHH_03481

211. Phosphatidylserine decarboxylase (n-C12:0)
   hydron + Phosphatidylserine (didodecanoyl, n-C12:0) → CO2 + Phosphatidylethanolamine (didodecanoyl, n-C12:0)  (cytosol)
   Genes: JJOIKOHH_04739

212. Enoyl-[acyl-carrier-protein] reductase (NADH) (n-C4:0)
   But-2-enoyl-[acyl-carrier protein] + hydron + NADH(2-) → Butyryl-ACP (n-C4:0ACP) + NAD(1-)  (cytosol)
   Genes: JJOIKOHH_02006

213. glyceraldehyde-3-phosphate dehydrogenase
   glyceraldehyde 3-phosphate(2-) + NAD(1-) + phosphate ⇌ 3-phosphonato-D-glyceroyl phosphate(4-) + hydron + NADH(2-)  (cytosol)
   Genes: JJOIKOHH_01866

214. Phosphatidylserine decarboxylase (n-C18:1)
   hydron + Phosphatidylserine (dioctadec-11-enoyl, n-C18:1) → CO2 + Phosphatidylethanolamine (dioctadec-11-enoyl, n-C18:1)  (cytosol)
   Genes: JJOIKOHH_04739

215. Cyclopropane fatty acid synthase (Phosphatidylethanolamine, n-C18:0)
   2 (S)-S-adenosyl-L-methionine + Phosphatidylethanolamine (dioctadec-11-enoyl, n-C18:1) → 2 S-adenosyl-L-homocysteine zwitterion + Cyclopropane phosphatidylethanolamine (dioctadec-11,12-cyclo-anoyl, n-C18:0 cyclo) + 2 hydron  (cytosol)
   Genes: JJOIKOHH_01609

216. Enoyl-[acyl-carrier-protein] reductase (NADH) (n-C6:0)
   hydron + NADH(2-) + Trans-Hex-2-enoyl-[acyl-carrier protein] → Hexanoyl-ACP (n-C6:0ACP) + NAD(1-)  (cytosol)
   Genes: JJOIKOHH_02006

217. Gamma-hydroxybutyrate dehydrogenase (NADH)
   hydron + NADH(2-) + 4-oxobutanoate ⇌ Gamma-hydroxybutyrate + NAD(1-)  (cytosol)
   Genes: GAP

218. Enoyl-[acyl-carrier-protein] reductase (NADH) (n-C8:0)
   hydron + NADH(2-) + Trans-Oct-2-enoyl-[acyl-carrier protein] → NAD(1-) + Octanoyl-ACP (n-C8:0ACP)  (cytosol)
   Genes: JJOIKOHH_02006

219. Lipoyl(octanoyl) transferase
   hydron + Octanoyl-ACP (n-C8:0ACP) → Acyl carrier protein + Octanoate (protein bound)  (cytosol)
   Genes: JJOIKOHH_00613

220. NADH peroxidase, EC 1.11.1.1
   hydrogen peroxide + hydron + NADH(2-) → 2 H2O + NAD(1-)  (cytosol)
   Genes: JJOIKOHH_00586 and JJOIKOHH_00585
   Rhea 18509

221. Pyruvate synthase
   coenzyme A(4-) + 2 Flavodoxin semi oxidized + pyruvate ⇌ acetyl-CoA(4-) + CO2 + 2 Flavodoxin reduced + hydron  (cytosol)
   Genes: (JJOIKOHH_01891 and JJOIKOHH_00664) or (JJOIKOHH_01891 and JJOIKOHH_03325)

222. 2C-methyl-D-erythritol 2,4 cyclodiphosphate dehydratase
   2-C-methyl-D-erythritol 2,4-cyclic diphosphate(2-) + 2 Flavodoxin reduced + hydron → 2 Flavodoxin semi oxidized + (2E)-4-hydroxy-3-methylbut-2-enyl diphosphate(3-) + H2O  (cytosol)
   Genes: (JJOIKOHH_02840 and JJOIKOHH_03325) or (JJOIKOHH_02840 and JJOIKOHH_00664)

223. Flavodoxin reductase (NADPH)
   2 Flavodoxin semi oxidized + NADPH(4-) → 2 Flavodoxin reduced + hydron + NADP(3-)  (cytosol)
   Genes: (JJOIKOHH_04460 and JJOIKOHH_03325) or (JJOIKOHH_04460 and JJOIKOHH_00664)

224. Ribonucleoside-triphosphate reductase (ATP) (flavodoxin)
   ATP(4-) + 2 Flavodoxin reduced + 2 hydron → dATP(4-) + 2 Flavodoxin semi oxidized + H2O  (cytosol)
   Genes: (JJOIKOHH_04460 and JJOIKOHH_00664 and JJOIKOHH_04814 and JJOIKOHH_04813) or (JJOIKOHH_04460 and JJOIKOHH_03325 and JJOIKOHH_04814 and JJOIKOHH_04813) or (JJOIKOHH_00664 and JJOIKOHH_04814) or (JJOIKOHH_03325 and JJOIKOHH_04814)

225. Ribonucleoside-triphosphate reductase (GTP) (flavodoxin)
   2 Flavodoxin reduced + GTP(4-) + 2 hydron → dGTP(4-) + 2 Flavodoxin semi oxidized + H2O  (cytosol)
   Genes: (JJOIKOHH_04460 and JJOIKOHH_03325 and JJOIKOHH_04814 and JJOIKOHH_04813) or (JJOIKOHH_03325 and JJOIKOHH_04814) or (JJOIKOHH_04460 and JJOIKOHH_00664 and JJOIKOHH_04814 and JJOIKOHH_04813) or (JJOIKOHH_00664 and JJOIKOHH_04814)

226. Ribonucleoside-triphosphate reductase (CTP) (flavodoxin)
   CTP(4-) + 2 Flavodoxin reduced + 2 hydron → dCTP(4-) + 2 Flavodoxin semi oxidized + H2O  (cytosol)
   Genes: (JJOIKOHH_04460 and JJOIKOHH_00664 and JJOIKOHH_04814 and JJOIKOHH_04813) or (JJOIKOHH_04460 and JJOIKOHH_03325 and JJOIKOHH_04814 and JJOIKOHH_04813) or (JJOIKOHH_03325 and JJOIKOHH_04814) or (JJOIKOHH_00664 and JJOIKOHH_04814)

227. Ribonucleoside-triphosphate reductase (UTP) (flavodoxin)
   2 Flavodoxin reduced + 2 hydron + UTP(4-) → dUTP(4-) + 2 Flavodoxin semi oxidized + H2O  (cytosol)
   Genes: (JJOIKOHH_04460 and JJOIKOHH_00664 and JJOIKOHH_04814 and JJOIKOHH_04813) or (JJOIKOHH_04460 and JJOIKOHH_03325 and JJOIKOHH_04814 and JJOIKOHH_04813) or (JJOIKOHH_00664 and JJOIKOHH_04814) or (JJOIKOHH_03325 and JJOIKOHH_04814)

228. 3-Oxo-glutaryl-[ACP] methyl ester synthase
   hydron + Malonyl-[acyl-carrier protein] + malonyl-CoA methyl ester(4-) → CO2 + coenzyme A(4-) + 3-Oxo-glutaryl-[acyl-carrier protein] methyl ester  (cytosol)
   Genes: JJOIKOHH_01192

229. 3-Oxo-glutaryl-[ACP] methyl ester reductase
   hydron + NADPH(4-) + 3-Oxo-glutaryl-[acyl-carrier protein] methyl ester → 3-Hydroxyglutaryl-[acyl-carrier protein] methyl ester + NADP(3-)  (cytosol)
   Genes: JJOIKOHH_01194

230. 3-Oxo-glutaryl-[ACP] methyl ester dehydratase
   3-Hydroxyglutaryl-[acyl-carrier protein] methyl ester → Enoylglutaryl-[acyl-carrier protein] methyl ester + H2O  (cytosol)
   Genes: JJOIKOHH_00204

231. Enoylglutaryl-[ACP] methyl ester reductase
   Enoylglutaryl-[acyl-carrier protein] methyl ester + hydron + NADPH(4-) → Glutaryl-[acyl-carrier protein] methyl ester + NADP(3-)  (cytosol)
   Genes: JJOIKOHH_02006

232. 3-Oxo-pimeloyl-[ACP] methyl ester synthase
   Glutaryl-[acyl-carrier protein] methyl ester + hydron + Malonyl-[acyl-carrier protein] → Acyl carrier protein + CO2 + 3-Oxo-pimeloyl-[acyl-carrier protein] methyl ester  (cytosol)
   Genes: JJOIKOHH_02599

233. 3-Oxo-pimeloyl-[ACP] methyl ester reductase
   hydron + NADPH(4-) + 3-Oxo-pimeloyl-[acyl-carrier protein] methyl ester → 3-Hydroxypimeloyl-[acyl-carrier protein] methyl ester + NADP(3-)  (cytosol)
   Genes: JJOIKOHH_01194

234. 3-Oxo-pimeloyl-[ACP] methyl ester dehydratase
   3-Hydroxypimeloyl-[acyl-carrier protein] methyl ester → Enoylpimeloyl-[acyl-carrier protein] methyl ester + H2O  (cytosol)
   Genes: JJOIKOHH_00204

235. Enoylpimeloyl-[ACP] methyl ester reductase
   Enoylpimeloyl-[acyl-carrier protein] methyl ester + hydron + NADPH(4-) → NADP(3-) + Pimeloyl-[acyl-carrier protein] methyl ester  (cytosol)
   Genes: JJOIKOHH_02006

236. Pimeloyl-[ACP] methyl ester esterase
   H2O + Pimeloyl-[acyl-carrier protein] methyl ester → methanol + Pimeloyl-[acyl-carrier protein]  (cytosol)
   Genes: JJOIKOHH_03849

237. 8-amino-7-oxononanoate synthase
   L-alanine + Pimeloyl-[acyl-carrier protein] → (8S)-8-amino-7-oxononanoic acid zwitterion + Acyl carrier protein + CO2  (cytosol)
   Genes: JJOIKOHH_00802

238. 3-hydroxy-2,4-pentadione 5-phosphate thiolase
   coenzyme A(4-) + 3-hydroxy-5-phosphonooxypentane-2,4-dione → acetyl-CoA(4-) + glycerone phosphate(2-)  (cytosol)
   Genes: GAP

239. DTDP-4-amino-4,6-dideoxy-D-glucose acetyltransferase
   acetyl-CoA(4-) + DTDP-4-amino-4,6-dideoxy-D-galactose → coenzyme A(4-) + DTDP-4-acetamido-4,6-dideoxy-D-galactose + hydron  (cytosol)
   Genes: JJOIKOHH_04312

240. DTDP-N-4-acetamido-4,6-dideoxy-D-galactose transferase
   DTDP-4-acetamido-4,6-dideoxy-D-galactose + beta-D-ManNAcA-(1->4)-alpha-D-GlcNAc-1-diphospho-ditrans,polycis-undecaprenol(3-) → dTDP(3-) + hydron + alpha-D-FucNAc4-(1->4)-beta-D-ManNAcA-(1->4)-D-GlcNAc-undecaprenyl diphosphate(3-)  (cytosol)
   Genes: JJOIKOHH_04315

241. Acyl-(acyl carrier protein):phosphate acyltransferase (C14:1)
   hydron + phosphate + Cis-tetradec-7-enoyl-[acyl-carrier protein] (n-C14:1) → Acyl carrier protein + Tetradecanoyl-phosphate (n-C14:1)  (cytosol)
   Genes: JJOIKOHH_01195 and JJOIKOHH_01191

242. Acyl-phosphate:glycerol-3-phosphate acyltransferase (C14:1)
   sn-glycerol 3-phosphate(2-) + Tetradecanoyl-phosphate (n-C14:1) → 1-tetradec-7-enoyl-sn-glycerol 3-phosphate + hydron + phosphate  (cytosol)
   Genes: JJOIKOHH_03481

243. Acyl-(acyl carrier protein):phosphate acyltransferase (C16:1)
   hydron + Cis-hexadec-9-enoyl-[acyl-carrier protein] (n-C16:1) + phosphate → Acyl carrier protein + Hexadecanoyl-phosphate (n-C16:1)  (cytosol)
   Genes: JJOIKOHH_01195 and JJOIKOHH_01191

244. Acyl-phosphate:glycerol-3-phosphate acyltransferase (C16:1)
   sn-glycerol 3-phosphate(2-) + Hexadecanoyl-phosphate (n-C16:1) → 1-hexadec-9-enoyl-sn-glycerol 3-phosphate + hydron + phosphate  (cytosol)
   Genes: JJOIKOHH_03481

245. ISC [4Fe-4S] Reduction
   FADH2(2-) + 2 hydron + IscU with two bound [2Fe-2S] clusters → FAD + IscU with bound [4Fe-4S] cluster  (cytosol)
   Genes: JJOIKOHH_02854

246. ISC [4Fe-4S] Transfer
   4 hydron + IscU with bound [4Fe-4S] cluster → tetra-mu3-sulfido-tetrairon(2+) + IscU scaffold protein  (cytosol)
   Genes: JJOIKOHH_02854 and JJOIKOHH_02853

247. Iron-sulfur cluster damage (peroxide, spontaneous)
   2 tetra-mu3-sulfido-tetrairon(2+) + hydrogen peroxide + 2 hydron → 2 [3Fe-4S] damaged iron-sulfur cluster + 2 iron(3+) + 2 H2O  (cytosol)
   Genes: none (spontaneous)

248. Iron-sulfur cluster repair
   [3Fe-4S] damaged iron-sulfur cluster + iron(2+) → tetra-mu3-sulfido-tetrairon(2+)  (cytosol)
   Genes: JJOIKOHH_04789

249. Iron-sulfur cluster damage (nitrous oxide, spontaneous)
   2 tetra-mu3-sulfido-tetrairon(2+) + 2 hydron + 2 nitric oxide → 2 [3Fe-4S] damaged iron-sulfur cluster + 2 iron(3+) + H2O + dinitrogen oxide  (cytosol)
   Genes: none (spontaneous)

250. ISC [2Fe-2S] regeneration
   [2Fe-1S] desulfurated iron-sulfur cluster + IscS with bound sulfur + IscU scaffold protein → 4 hydron + IscS sulfur acceptor protein + IscU with bound [2Fe-2S] cluster  (cytosol)
   Genes: JJOIKOHH_02854 and JJOIKOHH_02855

251. ISC [2Fe-2S] Transfer
   4 hydron + IscU with bound [2Fe-2S] cluster → di-mu-sulfido-diiron(2+) + IscU scaffold protein  (cytosol)
   Genes: JJOIKOHH_02854 and JJOIKOHH_02853

252. ISC [2Fe-2S] Synthesis II
   FADH2(2-) + 2 iron(2+) + 2 IscS with bound sulfur + IscU with bound [2Fe-2S] cluster → FAD + 6 hydron + 2 IscS sulfur acceptor protein + IscU with two bound [2Fe-2S] clusters  (cytosol)
   Genes: JJOIKOHH_02855 and JJOIKOHH_02854

253. Aminomethyltransferase
   (6S)-5-formyltetrahydrofolate(2-) + hydron → H2O + (6R)-5,10-methenyltetrahydrofolate  (cytosol)
   Genes: JJOIKOHH_03341
   Rhea 34767

254. Acyl-(acyl carrier protein):phosphate acyltransferase (C12:0)
   Dodecanoyl-ACP (n-C12:0ACP) + hydron + phosphate → Acyl carrier protein + Dodecanoly-phosphate (n-C12:0)  (cytosol)
   Genes: JJOIKOHH_01195 and JJOIKOHH_01191

255. Acyl-phosphate:glycerol-3-phosphate acyltransferase (C12:0)
   Dodecanoly-phosphate (n-C12:0) + sn-glycerol 3-phosphate(2-) → 1-lauroyl-sn-glycerol 3-phosphate(2-) + hydron + phosphate  (cytosol)
   Genes: JJOIKOHH_03481

256. Acyl-(acyl carrier protein):phosphate acyltransferase (C16:0)
   hydron + Palmitoyl-ACP (n-C16:0ACP) + phosphate → Acyl carrier protein + Hexadecanoyl-phosphate (n-C16:0)  (cytosol)
   Genes: JJOIKOHH_01195 and JJOIKOHH_01191

257. Acylphosphatase (C16:0)
   H2O + Hexadecanoyl-phosphate (n-C16:0) → 2 hydron + hexadecanoate + phosphate  (cytosol)
   Genes: JJOIKOHH_01041

258. Dihydropteridine reductase
   6,7-Dihydropteridine + 3 hydron + NADPH(4-) → NADP(3-) + 5,6,7,8-tetrahydropteridine  (cytosol)
   Genes: JJOIKOHH_00554

259. Dihydropteridine reductase (NADH)
   6,7-Dihydropteridine + 3 hydron + NADH(2-) → NAD(1-) + 5,6,7,8-tetrahydropteridine  (cytosol)
   Genes: JJOIKOHH_00554

260. Thiazole phosphate synthesis
   ATP(4-) + dehydroglycinate + 1-deoxy-D-xylulose 5-phosphate(2-) + hydron + IscS with bound sulfur + NADPH(4-) → 4-methyl-5-(2-phosphonatooxyethyl)thiazole(2-) + adenosine 5'-monophosphate(2-) + CO2 + 2 H2O + IscS sulfur acceptor protein + NADP(3-) + diphosphate(3-)  (cytosol)
   Genes: JJOIKOHH_00419 and JJOIKOHH_04533 and JJOIKOHH_02855 and JJOIKOHH_04536 and JJOIKOHH_04535

261. Octanoate non-lipoylated apo domain ligase
   ATP(4-) + hydron + octanoate → adenosine 5'-monophosphate(2-) + Octanoate (protein bound) + diphosphate(3-)  (cytosol)
   Genes: JJOIKOHH_04940

262. ATP:L-threonyl,HCO3- adenylyltransferase
   ATP(4-) + hydron + Ecoli_panGEMs__h2co3 + L-threonine zwitterion → Ecoli_panGEMs__C20641 + H2O + diphosphate(3-)  (cytosol)
   Genes: JJOIKOHH_03722

263. L-threonylcarbamoyladenylate:adenine37 in tRNA N6-L-threonylcarbamoyltransferase
   Ecoli_panGEMs__C17324 + Ecoli_panGEMs__C20641 → Ecoli_panGEMs__C20751 + adenosine 5'-monophosphate(2-)  (cytosol)
   Genes: JJOIKOHH_03487

264. 2-acyl-glycerophospho-glycerol acyltransferase (n-C16:0)
   2-Acyl-sn-glycero-3-phosphoglycerol (n-C16:0) + ATP(4-) + hexadecanoate → adenosine 5'-monophosphate(2-) + Phosphatidylglycerol (dihexadecanoyl, n-C16:0) + diphosphate(3-)  (cytosol)
   Genes: JJOIKOHH_03265

265. Lysophospholipase L2 (acyltransferase, 2-acyl-glycerophosphoglycerol, n-C16:0)
   2-Acyl-sn-glycero-3-phosphoglycerol (n-C16:0) + Phosphatidylglycerol (dihexadecanoyl, n-C16:0) → Acyl phosphatidylglycerol (n-C16:0) + sn-glycero-3-phosphoglycerol(1-)  (cytosol)
   Genes: JJOIKOHH_04353

266. Lysophospholipase L2 (acyltransferase, 2-acyl-glycerophosphoethanolamine, n-C16:0)
   2-hexadecanoyl-sn-glycero-3-phosphoethanolamine zwitterion + Phosphatidylglycerol (dihexadecanoyl, n-C16:0) → Acyl phosphatidylglycerol (n-C16:0) + glycerophosphatidylethanolamine  (cytosol)
   Genes: JJOIKOHH_04353

267. Acyl-phosphate:glycerol-3-phosphate acyltransferase (C16:0)
   sn-glycerol 3-phosphate(2-) + Hexadecanoyl-phosphate (n-C16:0) → 1-palmitoyl-sn-glycerol 3-phosphate(2-) + hydron + phosphate  (cytosol)
   Genes: JJOIKOHH_03481

268. Acylphosphatase (C12:0)
   Dodecanoly-phosphate (n-C12:0) + H2O → dodecanoate + 2 hydron + phosphate  (cytosol)
   Genes: JJOIKOHH_01041

269. Acylphosphatase (C16:1)
   H2O + Hexadecanoyl-phosphate (n-C16:1) → 2 hydron + palmitoleate + phosphate  (cytosol)
   Genes: JJOIKOHH_01041

270. 2-acyl-glycerophospho-ethanolamine acyltransferase (n-C16:1)
   2-Acyl-sn-glycero-3-phosphoethanolamine (n-C16:1) + ATP(4-) + palmitoleate → adenosine 5'-monophosphate(2-) + Phosphatidylethanolamine (dihexadec-9enoyl, n-C16:1) + diphosphate(3-)  (cytosol)
   Genes: JJOIKOHH_03265

271. 2-acyl-glycerophospho-glycerol acyltransferase (n-C16:1)
   2-Acyl-sn-glycero-3-phosphoglycerol (n-C16:1) + ATP(4-) + palmitoleate → adenosine 5'-monophosphate(2-) + Phosphatidylglycerol (dihexadec-9-enoyl, n-C16:1) + diphosphate(3-)  (cytosol)
   Genes: JJOIKOHH_03265

272. Lysophospholipase L2 (acyltransferase, 2-acyl-glycerophosphoglycerol, n-C16:1)
   2-Acyl-sn-glycero-3-phosphoglycerol (n-C16:1) + Phosphatidylglycerol (dihexadec-9-enoyl, n-C16:1) → Acyl phosphatidylglycerol (n-C16:1) + sn-glycero-3-phosphoglycerol(1-)  (cytosol)
   Genes: JJOIKOHH_04353

273. Cyclopropane fatty acid synthase (Phosphatidylglycerol, n-C16:0)
   2 (S)-S-adenosyl-L-methionine + Phosphatidylglycerol (dihexadec-9-enoyl, n-C16:1) → 2 S-adenosyl-L-homocysteine zwitterion + Cyclopropane phosphatidylglycerol (dihexadec-9,10-cyclo-anoyl, n-C16:0 cyclo) + 2 hydron  (cytosol)
   Genes: JJOIKOHH_01609

274. Lysophospholipase L2 (acyltransferase, 2-acyl-glycerophosphoethanolamine, n-C16:1)
   2-Acyl-sn-glycero-3-phosphoethanolamine (n-C16:1) + Phosphatidylglycerol (dihexadec-9-enoyl, n-C16:1) → Acyl phosphatidylglycerol (n-C16:1) + glycerophosphatidylethanolamine  (cytosol)
   Genes: JJOIKOHH_04353

275. Acylphosphatase (C14:1)
   H2O + Tetradecanoyl-phosphate (n-C14:1) → 2 hydron + phosphate + myristoleate  (cytosol)
   Genes: JJOIKOHH_01041

276. 2-acyl-glycerophospho-ethanolamine acyltransferase (n-C14:1)
   2-Acyl-sn-glycero-3-phosphoethanolamine (n-C14:1) + ATP(4-) + myristoleate → adenosine 5'-monophosphate(2-) + Phosphatidylethanolamine (ditetradec-7-enoyl, n-C14:1) + diphosphate(3-)  (cytosol)
   Genes: JJOIKOHH_03265

277. 2-acyl-glycerophospho-glycerol acyltransferase (n-C14:1)
   2-Acyl-sn-glycero-3-phosphoglycerol (n-C14:1) + ATP(4-) + myristoleate → adenosine 5'-monophosphate(2-) + Phosphatidylglycerol (ditetradec-7-enoyl, n-C14:1) + diphosphate(3-)  (cytosol)
   Genes: JJOIKOHH_03265

278. Lysophospholipase L2 (acyltransferase, 2-acyl-glycerophosphoglycerol, n-C14:1)
   2-Acyl-sn-glycero-3-phosphoglycerol (n-C14:1) + Phosphatidylglycerol (ditetradec-7-enoyl, n-C14:1) → Acyl phosphatidylglycerol (n-C14:1) + sn-glycero-3-phosphoglycerol(1-)  (cytosol)
   Genes: JJOIKOHH_04353

279. Lysophospholipase L2 (acyltransferase, 2-acyl-glycerophosphoethanolamine, n-C14:1)
   2-Acyl-sn-glycero-3-phosphoethanolamine (n-C14:1) + Phosphatidylglycerol (ditetradec-7-enoyl, n-C14:1) → Acyl phosphatidylglycerol (n-C14:1) + glycerophosphatidylethanolamine  (cytosol)
   Genes: JJOIKOHH_04353

280. acetyl-CoA:L-phenylalanine N-acetyltransferase
   acetyl-CoA(4-) + L-phenylalanine zwitterion → Ecoli_panGEMs__C03519 + coenzyme A(4-)  (cytosol)
   Genes: JJOIKOHH_04001

281. Rhamanosyl-N-acetylglucosamyl-undecaprenyl diphosphate O-acetyltransferase (LPS O16 antigen biosynthesis)
   acetyl-CoA(4-) + Rhamanosyl-N-acetylglucosamyl-undecaprenyl diphosphate → O-acetyl-rhamanosyl-N-acetylglucosamyl-undecaprenyl diphosphate + coenzyme A(4-)  (cytosol)
   Genes: GAP